A KEGG organism pathway
Organism: Natronomonas pharaonis (Prokaryotes > Archaea > Methanobacteriota > Natronomonas)
Derived from the reference map by orthology, which does not show that the pathway is active here.

## Reaction sequence 1
Step 1: Nitrate => Nitrite. Nitrite + Acceptor + H2O <=> Nitrate + Reduced acceptor (R00798, EC 1.7.99.-). Catalysed by nitrate reductase / nitrite oxidoreductase, beta subunit: NP_2584A; assimilatory nitrate reductase catalytic subunit: nasA1 (NP_4226A).
Step 2: Nitrite => Ammonia. Ammonia + 2 H2O + 6 Oxidized ferredoxin <=> Nitrite + 6 Reduced ferredoxin + 6 H+ (R00790, EC 1.7.7.1). Catalysed by ferredoxin-nitrite reductase: nirA2 (NP_1146A), nasD (NP_4224A).

## Further reactions
Nitrite => Nitric oxide. Nitric oxide + H2O + Ferricytochrome c <=> Nitrite + Ferrocytochrome c + H+ (R00783, EC 1.7.2.1). Catalysed by nitrite reductase (NO-forming): nirK (NP_1598A).
Nitrite => Nitric oxide. Nitric oxide + H2O + Oxidized azurin <=> Nitrite + Reduced azurin + H+ (R00785, EC 1.7.2.1). Catalysed by nitrite reductase (NO-forming): nirK.
Nitrate => Nitrite. Nitrate + Hydroquinone <=> Nitrite + Quinone + H2O (R09497, EC 1.7.5.1). Catalysed by nitrate reductase / nitrite oxidoreductase, beta subunit: NP_2584A.

This pathway is Nitrogen cycle - Natronomonas pharaonis.
KEGG pathway nph01310
Class: Pathway map

## Modules complete in this genome
Assimilatory nitrate reduction, nitrate => ammonia (M00531)
